De Novo Triacylglycerol Biosynthesis TG(20:2(11Z,14Z)/22:6(4Z,7Z,10Z,13Z,16Z,19Z)/18:4(6Z,9Z,12Z,15Z)) (SMP0034821, PW035723)

Organism: Homo sapiens
Category: Metabolite Pathway / Metabolic

Description
A triglyceride (TG, triacylglycerol, TAG, or triacylglyceride) is an ester derived from glycerol and three fatty acids. Triglycerides are the main constituents of body fat in humans and other animals, as well as vegetable fat. They are also present in the blood to enable the bidirectional transference of adipose fat and blood glucose from the liver, and are a major component of human skin oils. (Wikipedia) De novo biosynthesis of triglycerides is also known as the phosphatidic acid pathway, and it is mainly associated with the liver and adipose tissue. All membrane-localized enzymes are coloured dark green in the image. First, dihydroxyacetone phosphate (or glycerone phosphate) from glycolysis is used by the cytosolic enzyme glycerol-3-phosphate dehydrogenase [NAD(+)] to synthesize sn-glycerol 3-phosphate. Second, the mitochondrial outer membrane enzyme glycerol-3-phosphate acyltransferase esterifies an acyl-group to the sn-1 position of sn-glycerol 3-phosphate to form 1-acyl-sn-glycerol 3-phosphate (lysophosphatidic acid or LPA). The next three steps are localized to the endoplasmic reticulum membrane. The enzyme 1-acyl-sn-glycerol-3-phosphate acyltransferase converts LPA into phosphatidic acid (1,2-diacyl-sn-glycerol 3-phosphate) by esterifying an acyl-group to the sn-2 position of the glycerol backbone. Next, magnesium-dependent phosphatidate phosphatase catalyzes the conversion of phosphatidic acid into diacylglycerol. Last, the enzyme diacylglycerol O-acyltransferase synthesizes triacylglycerol from diacylglycerol and a fatty acyl-CoA.

Reactions
1. NADH + Dihydroxyacetone phosphate + Hydrogen Ion => NAD + Glycerol 3-phosphate; catalyst: Glycerol-3-phosphate dehydrogenase [NAD(+)], cytoplasmic (GPD1)
2. Eicosadienoyl-CoA + Glycerol 3-phosphate => Coenzyme A + LPA(20:2(11Z,14Z)/0:0); catalyst: Glycerol-3-phosphate acyltransferase 1, mitochondrial (GPAM)
3. Docosahexaenoyl-CoA + LPA(20:2(11Z,14Z)/0:0) => Coenzyme A + PA(20:2(11Z,14Z)/22:6(4Z,7Z,10Z,13Z,16Z,19Z)); catalyst: 1-acyl-sn-glycerol-3-phosphate acyltransferase alpha (AGPAT1)
4. Water + PA(20:2(11Z,14Z)/22:6(4Z,7Z,10Z,13Z,16Z,19Z)) => DG(20:2(11Z,14Z)/22:6(4Z,7Z,10Z,13Z,16Z,19Z)/0:0) + Phosphate; catalyst: Phosphatidate phosphatase LPIN1 (LPIN1)
5. DG(20:2(11Z,14Z)/22:6(4Z,7Z,10Z,13Z,16Z,19Z)/0:0) + Stearidonoyl-CoA => Coenzyme A + TG(20:2(11Z,14Z)/22:6(4Z,7Z,10Z,13Z,16Z,19Z)/18:4(6Z,9Z,12Z,15Z)); catalyst: Diacylglycerol O-acyltransferase 1 (DGAT1)

Linked pathways
Glycolysis via Dihydroxyacetone phosphate

Proteins
Glycerol-3-phosphate acyltransferase 1, mitochondrial (GPAM, Q9HCL2); Glycerol-3-phosphate dehydrogenase [NAD(+)], cytoplasmic (GPD1, P21695); 1-acyl-sn-glycerol-3-phosphate acyltransferase alpha (AGPAT1, Q99943); Diacylglycerol O-acyltransferase 1 (DGAT1, O75907); Phosphatidate phosphatase LPIN1 (LPIN1, Q14693)

Metabolites
Coenzyme A; DG(20:2(11Z,14Z)/22:6(4Z,7Z,10Z,13Z,16Z,19Z)/0:0); Dihydroxyacetone phosphate; Docosahexaenoyl-CoA; Eicosadienoyl-CoA; Glycerol 3-phosphate; Hydrogen Ion; LPA(20:2(11Z,14Z)/0:0); NAD; NADH; PA(20:2(11Z,14Z)/22:6(4Z,7Z,10Z,13Z,16Z,19Z)); Phosphate; Stearidonoyl-CoA; TG(20:2(11Z,14Z)/22:6(4Z,7Z,10Z,13Z,16Z,19Z)/18:4(6Z,9Z,12Z,15Z)); Water

References
PMID 18238778, PMID 21873652, PMID 16214399, PMID 8944226, PMID 24549054, PMID 7772607, PMID 14702039, PMID 17974005